# Cardiolipin Biosynthesis CL(18:2(9Z,12Z)/20:4(5Z,8Z,11Z,14Z)/22:6(4Z,7Z,10Z,13Z,16Z,19Z)/16:0) (SMP0218289)

Organism: Homo sapiens
Category: Metabolite Pathway / Metabolic

## Description
Cardiolipin (CL) is an important component of the inner mitochondrial membrane where it constitutes about 20% of the total lipid composition. It is essential for the optimal function of numerous enzymes that are involved in mitochondrial energy metabolism (Wikipedia). Cardiolipin biosynthesis occurs mainly in the mitochondria, but there also exists an alternative synthesis route for CDP-diacylglycerol that takes place in the endoplasmic reticulum. This second route may supplement this pathway. All membrane-localized enzymes are coloured dark green in the image. First, dihydroxyacetone phosphate (or glycerone phosphate) from glycolysis is used by the cytosolic enzyme glycerol-3-phosphate dehydrogenase [NAD(+)] to synthesize sn-glycerol 3-phosphate. Second, the mitochondrial outer membrane enzyme glycerol-3-phosphate acyltransferase esterifies an acyl-group to the sn-1 position of sn-glycerol 3-phosphate to form 1-acyl-sn-glycerol 3-phosphate (lysophosphatidic acid or LPA). Third, the enzyme 1-acyl-sn-glycerol-3-phosphate acyltransferase converts LPA into phosphatidic acid (PA or 1,2-diacyl-sn-glycerol 3-phosphate) by esterifying an acyl-group to the sn-2 position of the glycerol backbone. PA is then transferred to the inner mitochondrial membrane to continue cardiolipin synthesis. Fourth, magnesium-dependent phosphatidate cytidylyltransferase catalyzes the conversion of PA into CDP-diacylglycerol. Fifth, CDP-diacylglycerol--glycerol-3-phosphate 3-phosphatidyltransferase synthesizes phosphatidylglycerophosphate (PGP). Sixth, phosphatidylglycerophosphatase and protein-tyrosine phosphatase dephosphorylates PGP to form phosphatidylglycerol (PG). Last, cardiolipin synthase catalyzes the synthesis of cardiolipin by transferring a phosphatidyl group from a second CDP-diacylglycerol to PG. It requires a divalent metal cation cofactor.

## References
PMID 16678169, PMID 21173190, PMID 22409430, PMID 18238778, PMID 24549054, PMID 7772607, PMID 14702039, PMID 17974005